ethanol degradation II in an organism or community that the file does not name
Subsystem of B_producta (DriesClose/Validation-PaRMMoSaHN), a genome-scale metabolic model of an organism or community that the file does not name. It holds 43 reactions and 10 genes.

- H2O + NADP + 2,5-Dioxopentanoate <-> 2 H+ + 2-Oxoglutarate + NADPH in the cytosol. 2,5-dioxopentanoate:NADP+ 5-oxidoreductase (EC 1.2.1.3, 1.1.1.70), encoded by OCPOBL_10960 or OCPOBL_13455.
- NAD + Ethanol <-> H+ + NADH + Acetaldehyde in the cytosol. Ethanol:NAD+ oxidoreductase (EC 1.1.1.1), encoded by OCPOBL_15640.
- H2O + NAD + Acetaldehyde -> 2 H+ + NADH + Acetate in the cytosol. Acetaldehyde:NAD+ oxidoreductase (EC 1.2.1.3, 1.1.1.70), encoded by OCPOBL_10960 or OCPOBL_13455.
- ATP + CoA + Acetate -> PPi + H+ + AMP + Acetyl-CoA in the cytosol. Acetate:CoA ligase (AMP-forming) (EC 6.2.1.1), no gene assigned.
- ATP + Acetate -> PPi + Acetyl adenylate in the cytosol. ATP:acetate adenylyltransferase (EC 6.2.1.1), no gene assigned.
- CoA + Acetyl adenylate -> H+ + AMP + Acetyl-CoA in the cytosol. acetyl adenylate:CoA acetyltransferase (EC 6.2.1.1), no gene assigned.
- 2 H+ + NADH + beta-Alanine <-> H2O + NAD + 3-Aminopropanal in the cytosol. 3-aminopropanal:NAD+ oxidoreductase (EC 1.2.1.3, 1.1.1.70), encoded by OCPOBL_10960 or OCPOBL_13455.
- NAD + Glycerol <-> H+ + NADH + D-Glyceraldehyde in the cytosol. Glycerol:NAD+ oxidoreductase (EC 1.1.1.1), encoded by OCPOBL_05505 or OCPOBL_15640 or OCPOBL_23490.
- H2O + NAD + D-Glyceraldehyde -> 2 H+ + NADH + Glycerate in the cytosol. D-Glyceraldehyde:NAD+ oxidoreductase (EC 1.2.1.3, 1.1.1.70), encoded by OCPOBL_10960 or OCPOBL_13455.
- H2O + NADP + 4-Aminobutanal -> 2 H+ + NADPH + GABA in the cytosol. 4-Aminobutyraldehyde:NAD+ oxidoreductase (EC 1.2.1.3, 1.1.1.70), encoded by OCPOBL_10960 or OCPOBL_13455.
- NAD + Retinol <-> H+ + NADH + Retinal in the cytosol. Retinol:NAD+ oxidoreductase (EC 1.1.1.1), encoded by OCPOBL_15640.
- H+ + NADH + Propanal <-> NAD + Optal in the cytosol. Propane-1,3-diol:NAD+ 1-oxidoreductase (EC 1.1.1.1), encoded by OCPOBL_06500 or OCPOBL_08295 or OCPOBL_14770 or OCPOBL_15640 or OCPOBL_18875 or OCPOBL_27465.
- H2O + NAD + 4-Aminobutanal -> 2 H+ + NADH + GABA in the cytosol. 4-aminobutanal:NAD+ 1-oxidoreductase (EC 1.2.1.3, 1.1.1.70), encoded by OCPOBL_10960 or OCPOBL_13455.
- NAD + 2-phenylethanol <-> H+ + NADH + alpha-Tolualdehyde in the cytosol. Phenylethylalcohol:NAD+ oxidoreductase (EC 1.1.1.1), encoded by OCPOBL_15640.
- H2O + NAD + Indoleacetaldehyde <-> 2 H+ + NADH + Indoleacetate in the cytosol. Indole-3-acetaldehyde:NAD+ oxidoreductase (EC 1.2.1.3, 1.1.1.70), encoded by OCPOBL_10960 or OCPOBL_13455.
- H2O + NAD + 2-Propyn-1-al <-> 2 H+ + NADH + Propynoate in the cytosol. 2-Propyn-1-al:NAD+ oxidoreductase (EC 1.2.1.3, 1.1.1.70), encoded by OCPOBL_10960 or OCPOBL_13455.
- 2 H2O + NAD + Glucurone -> 3 H+ + NADH + D-Glucarate in the cytosol. D-Glucuronolactone:NAD+ oxidoreductase (EC 1.2.1.3, 1.1.1.70), encoded by OCPOBL_10960 or OCPOBL_13455.
- H2O + NAD + 4-Trimethylammoniobutanal <-> 2 H+ + NADH + gamma-butyrobetaine in the cytosol. 4-Trimethylammoniobutanal:NAD+ 1-oxidoreductase (EC 1.2.1.3, 1.1.1.70), encoded by OCPOBL_10960 or OCPOBL_13455.
- H2O + NAD + Protocatechuatealdehyde <-> 2 H+ + NADH + Homoprotocatechuate in the cytosol. 3,4-Dihydroxyphenylacetaldehyde:NAD+ oxidoreductase (EC 1.2.1.3, 1.1.1.70), encoded by OCPOBL_10960 or OCPOBL_13455.
- H2O + NAD + 3-Oxo-2-methylpropanoate <-> 2 H+ + NADH + Methylmalonate in the cytosol. (S)-Methylmalonate semialdehyde:NAD+ oxidoreductase (EC 1.2.1.3, 1.1.1.70), encoded by OCPOBL_10960 or OCPOBL_13455.
- H2O + NAD + Imidazole acetaldehyde <-> 2 H+ + NADH + 4-Imidazoleacetate in the cytosol. Imidazole acetaldehyde:NAD+ oxidoreductase (EC 1.2.1.3, 1.1.1.70), encoded by OCPOBL_10960 or OCPOBL_13455.
- NAD + Tyrosol <-> H+ + NADH + 4-Hydroxyphenylacetaldehyde in the cytosol. 4-Hydroxyphenylethanol:NAD+ oxidoreductase (EC 1.1.1.1), encoded by OCPOBL_15640.
- NAD + 5beta-Cholestane-3alpha,7alpha,26-triol <-> H+ + NADH + 3alpha,7alpha-Dihydroxy-5beta-cholestan-26-al in the cytosol. rxn03282 (EC 1.1.1.1), encoded by OCPOBL_15640.
- H2O + NAD + 3alpha,7alpha-Dihydroxy-5beta-cholestan-26-al <-> 2 H+ + NADH + 3alpha,7alpha-Dihydroxy-5beta-cholestanate in the cytosol. 3alpha,7alpha-Dihydroxy-5beta-cholestan-26-al:NAD+ oxidoreductase (EC 1.2.1.3, 1.1.1.70), encoded by OCPOBL_10960 or OCPOBL_13455.
- NAD + 3,4-Dihydroxyphenylethyleneglycol <-> H+ + NADH + 3,4-Dihydroxymandelaldehyde in the cytosol. 3,4-Dihydroxyphenylethyleneglycol:NAD+ oxidoreductase (EC 1.1.1.1), encoded by OCPOBL_15640.
- H2O + NAD + 3,4-Dihydroxymandelaldehyde <-> 2 H+ + NADH + Dihydroxymandelic acid in the cytosol. 3,4-Dihydroxymandelaldehyde:NAD+ oxidoreductase (EC 1.2.1.3, 1.1.1.70), encoded by OCPOBL_10960 or OCPOBL_13455.
- H2O + NAD + 3-Methoxy-4-hydroxyphenylglycolaldehyde <-> 2 H+ + NADH + Vanillylmandelic acid in the cytosol. 3-Methoxy-4-hydroxyphenylglycolaldehyde:NAD+ oxidoreductase (EC 1.2.1.3, 1.1.1.70), encoded by OCPOBL_10960 or OCPOBL_13455.
- H2O + NAD + 5-Hydroxyindoleacetaldehyde <-> 2 H+ + NADH + 5-Hydroxyindoleacetate in the cytosol. 5-Hydroxyindoleacetaldehyde:NAD+ oxidoreductase (EC 1.2.1.3, 1.1.1.70), encoded by OCPOBL_10960 or OCPOBL_13455.
- H2O + NAD + N4-Acetylaminobutanal <-> 2 H+ + NADH + 4-Acetamidobutanoate in the cytosol. N4-Acetylaminobutanal:NAD+ oxidoreductase (EC 1.2.1.3, 1.1.1.70), encoded by OCPOBL_10960 or OCPOBL_13455.
- H2O + NAD + 2-Chloroethanal <-> 2 H+ + NADH + Chloroacetic acid in the cytosol. Chloroacetaldehyde:NAD+ oxidoreductase (EC 1.2.1.3, 1.1.1.70), encoded by OCPOBL_10960 or OCPOBL_13455.
- NAD + Isoamyl alcohol <-> H+ + NADH + 3-Methylbutanal in the cytosol. 3-Methylbutanol:NAD(P) oxidoreductase (EC 1.1.1.1), encoded by OCPOBL_15640.
- H2O + NAD + Perillaldehyde <-> 2 H+ + NADH + Perillic acid in the cytosol. Aldehyde:NAD+ oxidoreductase (EC 1.2.1.3, 1.1.1.70), encoded by OCPOBL_10960 or OCPOBL_13455.
- NAD + 1-Naphthalenemethanol <-> H+ + NADH + 1-Naphthaldehyde in the cytosol. 1-hydroxymethylnaphthalene:NAD+ oxidoreductase (EC 1.1.1.1), encoded by OCPOBL_15640.
- NAD + (2-Naphthyl)methanol <-> H+ + NADH + 2-Naphthaldehyde in the cytosol. (2-naphthyl)methanol:NAD+ oxidoreductase (EC 1.1.1.1), encoded by OCPOBL_15640.
- H+ + NADH + Chloral hydrate -> H2O + NAD + Trichloroethanol in the cytosol. Trichloroethanol:NAD+ oxidoreductase (EC 1.1.1.1), encoded by OCPOBL_15640.
- H2O + NAD + octanal <-> 2 H+ + NADH + octanoate in the cytosol. 1-octanal dehydrogenase (NAD+) (EC 1.2.1.3, 1.1.1.70), encoded by OCPOBL_10960 or OCPOBL_13455.
- H2O + NAD + 1-Octanal <-> 2 H+ + NADH + octanoate in the cytosol. fatty aldehyde dehydrogenase (EC 1.2.1.3, 1.1.1.70), encoded by OCPOBL_10960 or OCPOBL_13455.
- H+ + NADH + Aldophosphamide <-> NAD + Alcophosphamide in the cytosol. alcophosphamide:NAD+ oxidoreductase (EC 1.1.1.1), encoded by OCPOBL_15640.
- NAD + 2-Phenyl-1,3-propanediol monocarbamate <-> H+ + NADH + 3-Carbamoyl-2-phenylpropionaldehyde in the cytosol. 2-phenyl-1,3-propanediol monocarbamate:NAD+ oxidoreductase (EC 1.1.1.1), encoded by OCPOBL_15640.
- NAD + 4-Hydroxy-5-phenyltetrahydro-1,3-oxazin-2-one <-> H+ + NADH + 5-Phenyl-1,3-oxazinane-2,4-dione in the cytosol. 4-hydroxy-5-phenyltetrahydro-1,3-oxazin-2-one:NAD+ oxidoreductase (EC 1.1.1.1), encoded by OCPOBL_15640.
- NAD + trans-3-Chloro-2-propene-1-ol <-> H+ + NADH + 3-Chloroallyl aldehyde in the cytosol. trans-3-Chloro-2-propene-1-ol:NAD+ oxidoreductase (EC 1.1.1.1), encoded by OCPOBL_15640.
- NAD + cis-3-Chloro-2-propene-1-ol <-> H+ + NADH + cis-3-Chloroallyl aldehyde in the cytosol. cis-3-Chloro-2-propene-1-ol:NAD+ oxidoreductase (EC 1.1.1.1), encoded by OCPOBL_15640.
- H2O + NAD + 3-Butyn-1-al <-> 2 H+ + NADH + 3-Butynoate in the cytosol. 3-Butyn-1-al:NAD+ oxidoreductase (EC 1.2.1.3, 1.1.1.70), encoded by OCPOBL_10960 or OCPOBL_13455.